Inositol phosphate metabolism in Enterococcus durans ATCC 6056
Subsystem of AGORA2 Enterococcus durans ATCC 6056, a genome-scale metabolic model of Enterococcus durans ATCC 6056, version 2.01. It holds 3 reactions and 1 gene.

1. Myo-Inositol 1-Phosphatase (MI1PP), EC 3.1.3.25
   Water + 1D-myo-inositol 1-phosphate(2-) -> myo-inositol + hydrogenphosphate  (cytosol)
   Genes: g.29871.CDS.2137

2. Myo-Inositol 3-Phosphatase (MI3PP), EC 3.1.3.25
   Water + 1D-myo-inositol 3-phosphate(2-) -> myo-inositol + hydrogenphosphate  (cytosol)
   Genes: g.29871.CDS.2137

3. Myo-Inositol 4-Phosphatase (MI4PP), EC 3.1.3.25
   Water + 1D-myo-inositol 4-phosphate(2-) -> myo-inositol + hydrogenphosphate  (cytosol)
   Genes: g.29871.CDS.2137